Path2Models BMID000000142172: Tyrosine metabolism
Organism: Gluconobacter oxydans H24
6 reactions and 10 genes.
The model assigns no subsystems; reactions are grouped by the KEGG pathway of their KEGG reaction, so a group may be only a fragment of its pathway. Arrows are two-way because the pipeline did not curate directions.

1. Succinate-semialdehyde:NADP+ oxidoreductase, EC 1.2.1.16, 1.2.1.79
   2 H(+) + succinate(2-) + NADPH <=> 4-oxobutanoate + H2O + NADP(+)  (intracellular)
   Genes: B932_0993 or B932_1823
   KEGG R00714

2. Succinate-semialdehyde:NAD+ oxidoreductase, EC 1.2.1.16, 1.2.1.24
   2 H(+) + NADH(2-) + succinate(2-) <=> 4-oxobutanoate + H2O + NAD(+)  (intracellular)
   Genes: B932_0993 or B932_1823
   KEGG R00713

3. 3,4-dihydroxyphenylethyleneglycol:NAD+ oxidoreductase, EC 1.1.1.1
   3,4-dihydroxyphenylethyleneglycol + NAD(+) <=> H(+) + NADH(2-) + 3,4-dihydroxymandelaldehyde  (intracellular)
   Genes: B932_2071 or B932_2072 or B932_3501 or B932_3575
   KEGG R04880

4. L-tyrosine:2-oxoglutarate aminotransferase, EC 2.6.1.1, 2.6.1.5, 2.6.1.57, 2.6.1.9
   2-oxoglutarate + L-tyrosine zwitterion <=> 3-(4-hydroxyphenyl)pyruvate + L-glutamate  (intracellular)
   Genes: B932_2289 or B932_2290 or B932_0330 or B932_2746
   KEGG R00734

5. L-Tyrosine:oxygen oxidoreductase (deaminating), EC 1.4.3.2
   H(+) + H2O + dioxygen + L-tyrosine zwitterion <=> H(+) + NH4(+) + 3-(4-hydroxyphenyl)pyruvate + hydrogen peroxide  (intracellular)
   Genes: B932_0330 or B932_2289 or B932_2290 or B932_2746
   KEGG R00729

6. L-tyrosine:pyruvate aminotransferase, EC 2.6.1.58
   pyruvate + L-tyrosine zwitterion <=> 3-(4-hydroxyphenyl)pyruvate + L-alanine zwitterion  (intracellular)
   Genes: B932_0330 or B932_2289 or B932_2290 or B932_2746
   KEGG R09254